Methionine and cysteine metabolism in Acinetobacter johnsonii SH046
Subsystem of AGORA 1.03 Acinetobacter johnsonii SH046, a genome-scale metabolic model of Acinetobacter johnsonii SH046. It holds 22 reactions and 25 genes.

- 5 Methyltetrahydropteroyltri L glutamate + S-Adenosyl-L-homocysteine + H+ <=> S-Adenosyl-L-methionine + Tetrahydropteroyltri L glutamate in the cytosol. Methyltransferase, encoded by g.2448.peg.1651.
- S-Adenosyl-L-homocysteine + H2O <=> Adenosine + L-homocysteine in the cytosol. Adenosylhomocysteinase, encoded by g.2448.peg.2751 or g.2448.peg.2348.
- O-Acetyl-L-homoserine + Reduced thioredoxin + thiosulfate(2-) <=> acetate + H+ + L-homocysteine + Sulfite + Oxidized thioredoxin in the cytosol. O-Acetyl-L-homoserine acetate-lyase, encoded by 575586.4.peg.2288 or 575586.4.peg.2328.
- O-Acetyl-L-serine + Reduced thioredoxin + thiosulfate(2-) <=> acetate + L-cysteine + H+ + Sulfite + Oxidized thioredoxin in the cytosol. cysteine synthase (Thiosulfate), encoded by 575586.4.peg.1861 or 575586.4.peg.951.
- L-cysteine + H2O => Hydrogen sulfide + Ammonium + pyruvate in the cytosol. Cysteine Desulfhydrase (EC 4.4.1.1, 4.4.1.28, 4.4.1.8), encoded by g.2448.peg.1942.
- O-Acetyl-L-homoserine + Hydrogen sulfide => acetate + H+ + L-homocysteine in the cytosol. O-acetylhomoserine (thiol)-lyase (EC 2.5.1.49), encoded by 575586.4.peg.2288 or 575586.4.peg.2328.
- L-homocysteine + L-serine => L-cystathionine + H2O in the cytosol. Cystathionine Beta-Synthase (EC 4.2.1.22), no gene assigned.
- L-cystathionine + H2O => 2-Oxobutanoate + L-cysteine + Ammonium in the cytosol. Cystathionine G-Lyase (EC 4.4.1.1), no gene assigned.
- L-cystathionine + H2O => L-homocysteine + Ammonium + pyruvate in the cytosol. cystathionine b-lyase (EC 4.4.1.8), encoded by 575586.4.peg.2432.
- 5-Methyltetrahydrofolate + L-homocysteine => H+ + L-methionine + 5,6,7,8-Tetrahydrofolate in the cytosol. Methionine Synthase (EC 2.1.1.13), encoded by 575586.4.peg.517.
- ATP + H2O + L-methionine => S-Adenosyl-L-methionine + phosphate + Diphosphate in the cytosol. Methionine Adenosyltransferase (EC 2.5.1.6), encoded by g.2448.peg.1701.
- 5 Methyltetrahydropteroyltri L glutamate + L-homocysteine => L-methionine + Tetrahydropteroyltri L glutamate in the cytosol. 5 methyltetrahydropteroyltriglutamate homocysteine S methyltransferase, encoded by 575586.4.peg.2624.
- O-Acetyl-L-serine + Hydrogen sulfide => acetate + L-cysteine + H+ in the cytosol. cysteine synthase (EC 2.5.1.47, 2.5.1.65), encoded by 575586.4.peg.1861 or 575586.4.peg.951.
- Hydrogen sulfide + O-Succinyl-L-homoserine => H+ + L-homocysteine + Succinate in the cytosol. O-succinylhomoserine lyase (H2S), irreversible (EC 2.5.1.-, 2.5.1.48), encoded by g.2448.peg.1949 or g.2448.peg.1666.
- 3 H2O + Hydrogen sulfide + 3 NADP+ <=> 5 H+ + 3 NADPH + Sulfite in the cytosol. sulfite reductase (NADPH2) (EC 1.8.1.2), encoded by (g.2448.peg.107 or g.2448.peg.2497) and unknown gene.
- S-Adenosyl-L-homocysteine + H2O <=> Adenine + S-Ribosyl-L-homocysteine in the cytosol. S-adenosylhomocysteine nucleosidase reversible (EC 3.2.2.9), encoded by g.2448.peg.1763 and g.2448.peg.1763.
- S-Ribosyl-L-homocysteine => 4,5-dihydroxy-2,3-pentanedione + L-homocysteine in the cytosol. S-ribosylhomocysteine cleavage enzyme (EC 4.4.1.21), no gene assigned.
- Acetyl-CoA + L-homoserine <=> O-Acetyl-L-homoserine + CoA in the cytosol. homoserine O-trans-acetylase (EC 2.3.1.31), encoded by 575586.4.peg.1929.
- 3-Mercaptolactate + NAD+ <=> H+ + 3-mercaptopyruvate + NADH in the cytosol. 3-Mercaptolactate:NAD+ Oxidoreductase, encoded by g.2448.peg.2302 or g.2448.peg.1177.
- hydrogen cyanide + 3-mercaptopyruvate => H+ + pyruvate + thiocyanate in the cytosol. 3-Mercaptopyruvate Sulfurtransferase (EC 2.8.1.2), encoded by g.2448.peg.1811 or g.2448.peg.413.
- Phosphoadenosine phosphosulfate + Reduced thioredoxin => 2 H+ + adenosine 3,5-bismonophosphate(4-) + Sulfite + Oxidized thioredoxin in the cytosol. RE3009C, encoded by g.2448.peg.2409 and g.2448.peg.2409.
- Acetyl-CoA + L-serine => O-Acetyl-L-serine + CoA in the cytosol. Serine acetyltransferase (EC 2.3.1.30), encoded by 575586.4.peg.1225 or 575586.4.peg.1389.